Valine, leucine and isoleucine degradation - Tateyamaria sp. SN6-1
KEGG pathway taty00280
Organism: Tateyamaria sp. SN6-1 (Prokaryotes > Bacteria > Alphaproteobacteria > Tateyamaria)
Genes are placed on KEGG's reference pathway by orthology. The organism may not use every step.
Only part of this genome's gene assignments is listed here.
Class: Metabolism > Amino acid metabolism

[Reactions]
Enzyme N6-(dihydrolipoyl)lysine => Enzyme N6-(lipoyl)lysine. Enzyme N6-(dihydrolipoyl)lysine + NAD+ <=> Enzyme N6-(lipoyl)lysine + NADH + H+ (R07618, EC 1.8.1.4). Catalysed by dihydrolipoyl dehydrogenase: lpdA (ACERHN_04725), lpdA (ACERHN_17305).
3-Methylglutaconyl-CoA <=> (S)-3-Hydroxy-3-methylglutaryl-CoA. (S)-3-Hydroxy-3-methylglutaryl-CoA <=> 3-Methylglutaconyl-CoA + H2O (R02085, EC 4.2.1.18). Catalysed by methylglutaconyl-CoA hydratase: ACERHN_01635.
(R)-Methylmalonyl-CoA <=> Succinyl-CoA (R00833, EC 5.4.99.2). Catalysed by methylmalonyl-CoA mutase: scpA (ACERHN_02680).
(S)-Methylmalonate semialdehyde => Methylmalonate. (S)-Methylmalonate semialdehyde + NAD+ + H2O <=> Methylmalonate + NADH + H+ (R03869, EC 1.2.1.3). Catalysed by aldehyde dehydrogenase (NAD+): ACERHN_12085.
